Carbohydrates and related molecules in Oceanobacillus massiliensis str N diop Ndiop
Subsystem of EMBL GEMs Oceanobacillus massiliensis str N diop Ndiop, a genome-scale metabolic model of Oceanobacillus massiliensis str N diop Ndiop. It holds 10 reactions and 9 genes.
The model file names no subsystems; reactions are grouped by the subsystem or pathway that their identifiers have in BiGG, VMH, KEGG or MetaCyc, so a group may be only a fragment of its pathway.

1. Arabinose reductase (ARABRr), EC 1.1.1.2, 1.1.1.21
   L-Arabinose + H+ + NADPH <=> NADP+ + L Arabinitol  (cytosol)
   Genes: WP_010651527.1

2. Beta glucosidase  cellobiose (BG_CELLB), EC 3.2.1.21, 3.2.1.74
   H2O + Cellobiose => 2 D-Glucose  (extracellular space)
   Genes: WP_010648122.1

3. Beta glucosidase  methyl alpha D glucoside (BG_MADG), EC 3.2.1.21
   H2O + Alpha Methyl D glucoside => D-Glucose + Methanol  (extracellular space)
   Genes: WP_010648122.1

4. Beta glucosidase (BG_MBDG), EC 3.2.1.21
   H2O + Beta Methylglucoside => D-Glucose + Methanol  (extracellular space)
   Genes: WP_010648122.1

5. FORAMD, EC 3.5.1.49
   H2O + Formamide => Formate + Ammonium  (cytosol)
   Genes: WP_010647340.1

6. Glyoxalate carboligase (GLXCBL), EC 4.1.1.47
   2 Glyoxylate + H+ => CO2 + 2 Hydroxy 3 oxopropanoate  (cytosol)

7. 2 hydroxy 3 oxopropionate reductase  NAD (HOXPRx), EC 1.1.1, 1.1.1.60
   (R)-Glycerate + NAD+ <=> H+ + NADH + 2 Hydroxy 3 oxopropanoate  (cytosol)
   Genes: WP_010651784.1

8. Gluconokinase (GNKr), EC 2.7.1.12
   ATP + D Gluconate => 6-Phospho-D-gluconate + ADP + H+  (cytosol)
   Genes: WP_010652009.1

9. Succinate dehydrogenase (SUCD5_BS)
   FADH2 [cytosol] + 2 H+ [extracellular space] + Menaquinone 7 [cytosol] => FAD [cytosol] + 2 H+ [cytosol] + Menaquinol 7 [cytosol]
   Genes: WP_010651080.1 and WP_010651081.1 and WP_010651082.1

10. Tartrate decarboxylase (TARTDC), EC 4.1.1.73
   H+ + L-tartrate => CO2 + (R)-Glycerate  (cytosol)
   Genes: WP_010651278.1